Fructose and mannose metabolism in Sulfurimonas autotrophica (strain ATCC BAA-671 / DSM 16294 / JCM 11897 / OK10)
Subsystem of Path2Models BMID000000141804, a genome-scale metabolic model of Sulfurimonas autotrophica (strain ATCC BAA-671 / DSM 16294 / JCM 11897 / OK10). It holds 13 reactions and 20 genes.
The model assigns no subsystems; reactions are grouped by the KEGG pathway of their KEGG reaction, so a group may be only a fragment of its pathway. Arrows are two-way because the pipeline did not curate directions.

1. D-fructose-1,6-bisphosphate D-glyceraldehyde-3-phosphate-lyase (glycerone-phosphate-forming), EC 4.1.2.13
   D-fructofuranose 1,6-bisphosphate(4-) <=> D-glyceraldehyde 3-phosphate + glycerone phosphate  (intracellular)
   Genes: Saut_0463 or Saut_1689 or MetaCyc_GH0V_474_MONOMER or MetaCyc_GH0V_1729_MONOMER

2. D-glyceraldehyde-3-phosphate aldose-ketose-isomerase, EC 5.3.1.1
   glycerone phosphate <=> D-glyceraldehyde 3-phosphate  (intracellular)
   Genes: Saut_0533 or MetaCyc_GH0V_544_MONOMER

3. D-Fructose 1-phosphate D-glyceraldehyde-3-phosphate-lyase, EC 4.1.2.13
   D-glyceraldehyde + glycerone phosphate <=> D-fructofuranose 1-phosphate(2-)  (intracellular)
   Genes: Saut_0463 or Saut_1689 or MetaCyc_GH0V_474_MONOMER or MetaCyc_GH0V_1729_MONOMER

4. L-Fuculose-1-phosphate lactaldehyde-lyase, EC 4.1.2.17
   (S)-lactaldehyde + glycerone phosphate <=> L-fuculose 1-phosphate(2-)  (intracellular)
   Genes: Saut_1413

5. ATP:D-fructose-6-phosphate 1-phosphotransferase, EC 2.7.1.11
   H(+) + D-fructofuranose 1,6-bisphosphate(4-) + ADP <=> ATP + beta-D-fructofuranose 6-phosphate(2-)  (intracellular)
   Genes: Saut_1597 or Saut_1131 or MetaCyc_GH0V_1637_MONOMER

6. D-Fructose-1,6-bisphosphate 1-phosphohydrolase, EC 3.1.3.11
   H2O + D-fructofuranose 1,6-bisphosphate(4-) <=> beta-D-fructofuranose 6-phosphate(2-) + phosphate  (intracellular)
   Genes: Saut_1131 or Saut_1597 or MetaCyc_GH0V_1166_MONOMER

7. diphosphate:D-fructose-6-phosphate 1-phosphotransferase, EC 2.7.1.90
   H(+) + D-fructofuranose 1,6-bisphosphate(4-) + phosphate <=> diphosphate(3-) + beta-D-fructofuranose 6-phosphate(2-)  (intracellular)
   Genes: Saut_1131 or Saut_1597

8. D-mannose-6-phosphate aldose-ketose-isomerase, EC 5.3.1.8
   beta-D-fructofuranose 6-phosphate(2-) <=> D-mannopyranose 6-phosphate(2-)  (intracellular)
   Genes: MetaCyc_GH0V_1545_MONOMER

9. D-mannose 6-phosphate 1,6-phosphomutase, EC 5.4.2.8
   alpha-D-mannose 1-phosphate(2-) <=> D-mannopyranose 6-phosphate(2-)  (intracellular)
   Genes: Saut_0472 or Saut_0647 or MetaCyc_GH0V_661_MONOMER

10. GTP:alpha-D-mannose-1-phosphate guanylyltransferase, EC 2.7.7.13
   H(+) + GTP + alpha-D-mannose 1-phosphate(2-) <=> diphosphate(3-) + GDP-alpha-D-mannose  (intracellular)
   Genes: Saut_0472 or Saut_1509 or MetaCyc_GH0V_1545_MONOMER

11. GDP-mannose 4,6-hydro-lyase (GDP-4-dehydro-6-deoxy-D-mannose-forming), EC 4.2.1.47
   H2O + GDP-4-dehydro-6-deoxy-alpha-D-mannose(2-) <=> GDP-alpha-D-mannose  (intracellular)
   Genes: Saut_1508 or MetaCyc_GH0V_1544_MONOMER

12. GDP:D-mannose-1-phosphate guanylyltransferase, EC 2.7.7.22
   H(+) + GDP-alpha-D-mannose + phosphate <=> H(+) + GDP(2-) + alpha-D-mannose 1-phosphate(2-)  (intracellular)
   Genes: Saut_0472 or Saut_1509

13. GDP-L-fucose:NADP+ 4-oxidoreductase (3,5-epimerizing), EC 1.1.1.271
   H(+) + GDP-4-dehydro-6-deoxy-alpha-D-mannose(2-) + NADPH <=> GDP-beta-L-fucose(2-) + NADP(+)  (intracellular)
   Genes: Saut_1501 or Saut_1507

Genes: Saut_0463, Saut_1689, MetaCyc_GH0V_474_MONOMER, MetaCyc_GH0V_1729_MONOMER, Saut_0533, MetaCyc_GH0V_544_MONOMER, Saut_1597, Saut_1131, MetaCyc_GH0V_1637_MONOMER, MetaCyc_GH0V_1166_MONOMER, Saut_0472, Saut_0647, MetaCyc_GH0V_661_MONOMER, Saut_1501, Saut_1507, Saut_1508, MetaCyc_GH0V_1544_MONOMER, Saut_1509, MetaCyc_GH0V_1545_MONOMER, Saut_1413